MGYG000316747.gff (ParkinsonLab/ChickenGIT_modeling): ammonia assimilation cycle II
Organism: an organism or community that the file does not name
3 reactions and 1 gene.

1. L-Glutamate:ammonia ligase (ADP-forming) (rxn00187_c0), EC 6.3.1.2
   ATP + L-Glutamate + NH3 → H+ + ADP + Phosphate + L-Glutamine  (cytosol)
   Genes: MGYG000316747_51_2142_76
   KEGG R00253; MetaNetX MNXR100024

2. glutamine synthetase, putative (rxn31278_c0), EC 6.3.1.2
   ATP + NH3 + Undecaprenyl-diphospho-N-acetylmuramoyl-(N-acetylglucosamine)-L-alanyl-D-glutamyl-L-lysyl-D-alanyl-D-alanine → H+ + ADP + Phosphate + Undecaprenyl-diphospho-N-acetylmuramoyl-(N-acetylglucosamine)-L-alanyl-D-glutaminyl-L-lysyl-D-alanyl-D-alanine  (cytosol)
   Genes: MGYG000316747_51_2142_76

3. glutamine synthetase, putative (rxn31279_c0), EC 6.3.1.2
   ATP + NH3 + Undecaprenyl-diphospho-N-acetylmuramoyl--N-acetylglucosamine-L-ala-D-glu-meso-2-6-diaminopimeloyl-D-ala-D-ala → H+ + ADP + Phosphate + Undecaprenyl-diphospho-N-acetylmuramoyl-(N-acetylglucosamine)-L-alanyl-D-glutaminyl-meso-2,6-diaminopimeloyl-D-alanyl-D-alanine  (cytosol)
   Genes: MGYG000316747_51_2142_76